One subsystem of SRR9274951.asm1 (Gibbons-Lab/2021_microbiome_course_data), a genome-scale metabolic model of an organism or community that the file does not name: 41 reactions and 24 genes.
The model file names no subsystems; reactions are grouped by the subsystem or pathway that their identifiers have in BiGG, VMH, KEGG or MetaCyc, so a group may be only a fragment of its pathway.

1. 2-Acetolactate methylmutase
   (S)-2-Acetolactate -> 2-Oxo-3-hydroxyisovalerate  (cytosol)
   Genes: k141_16_86

2. (R)-2,3-Dihydroxy-3-methylbutanoate:NADP+ oxidoreductase
   (R)-2,3-Dihydroxy-3-methylbutanoate + NADP+ <-> 2-Oxo-3-hydroxyisovalerate + H+ + NADPH  (cytosol)
   Genes: k141_16_86

3. 2 methylbutanal dehydrogenase acid forming
   2 methylbutyraldehyde + H2O + NAD+ <-> 2 methyl butanoic acid + 2 H+ + NADH  (cytosol)

4. Acetolactate synthase, EC 2.2.1.6
   (S)-2-Acetolactate + Thiamine diphosphate <-> Hydroxy ethyl Thiamin diphosphate + Pyruvate  (cytosol)
   Genes: k141_16_223

5. O3-Acetyl-L-serine acetate-lyase (adding hydrogen sulfide)
   O-Acetyl-L-serine + Reduced thioredoxin + Thiosulfate -> Acetate + L-Cysteine + Sulfite + Oxidized thioredoxin + H+  (cytosol)
   Genes: k141_24_182

6. Aspartate transaminase
   2-Oxoglutarate + L-Cysteine -> L-Glutamate + Mercaptopyruvate  (cytosol)
   Genes: k141_2_13

7. Aminopeptidase
   Ala L glu L + H2O <-> L-Alanine + L-Glutamate  (cytosol)
   Genes: k141_17_159

8. L-alanine dehydrogenase, EC 1.4.1.1
   L-Alanine + H2O + NAD+ -> H+ + NADH + Ammonium + Pyruvate  (cytosol)
   Genes: k141_26_73
   Rhea 18405, 18406; KEGG R00396; MetaNetX MNXR95687

9. Aminopeptidase
   Ala L asp L + H2O <-> L-Alanine + L-Aspartate  (cytosol)
   Genes: k141_17_159

10. Aminopeptidase
   H2O + H+ + Met L ala L C8H16N2O3S <-> L-Alanine + L-Methionine  (cytosol)
   Genes: k141_17_159

11. Aminopeptidase
   Gly asp L + H2O <-> L-Aspartate + Glycine  (cytosol)
   Genes: k141_17_159

12. Argininosuccinate synthase, reversible
   L-Aspartate + ATP + L-Citrulline -> AMP + N(omega)-(L-Arginino)succinate + Diphosphate + H+  (cytosol)
   Genes: k141_19_149

13. Aminopeptidase
   Gly asn L + H2O <-> L-Asparagine + Glycine  (cytosol)
   Genes: k141_17_159

14. Aminopeptidase
   Gly glu L + H2O <-> L-Glutamate + Glycine  (cytosol)
   Genes: k141_17_159

15. Ornithine transacetylase, EC 2.3.1.35
   N2-Acetyl-L-ornithine + L-Glutamate <-> N-Acetyl-L-glutamate + Ornithine  (cytosol)
   Genes: k141_19_154
   Rhea 15349, 15350; KEGG R02282; MetaNetX MNXR102221

16. Ornithine carbamoyltransferase
   Carbamoyl phosphate + Ornithine <-> L-Citrulline + H+ + Phosphate  (cytosol)
   Genes: k141_19_151

17. Aminopeptidase
   Gly pro L C7H12N2O3 + H2O -> Glycine + H+ + L-Proline  (cytosol)
   Genes: k141_17_159

18. Aminopeptidase
   H2O + Proline-histidine-glutamine tripeptide -> L-Glutamate + L-Histidine + L-Proline  (cytosol)
   Genes: k141_17_159

19. Aminopeptidase
   H2O + Serine-glutamine-glycine tripeptide -> L-Glutamate + Glycine + L-Serine  (cytosol)
   Genes: k141_17_159

20. Carbamoyl-phosphate synthase (glutamine-hydrolysing)
   2 ATP + L-Glutamine + H2O + Bicarbonate -> 2 ADP + Carbamoyl phosphate + L-Glutamate + 2 H+ + Phosphate  (cytosol)
   Genes: k141_24_132 and k141_24_133

21. Chorismate synthase
   5-O-(1-Carboxyvinyl)-3-phosphoshikimate -> Chorismate + Phosphate  (cytosol)
   Genes: k141_26_52

22. Cystathionine gamma-lyase
   O-Acetyl-L-serine + L-Homocysteine -> Acetate + L-Cystathionine + H+  (cytosol)
   Genes: k141_24_181

23. 3-dehydroquinate synthase
   2-Dehydro-3-deoxy-D-arabino-heptonate 7-phosphate -> 3-Dehydroquinate + Phosphate  (cytosol)
   Genes: k141_26_53

24. Homoserine kinase
   ATP + L-Homoserine -> ADP + O-Phospho-L-homoserine + H+  (cytosol)
   Genes: k141_30_137

25. 3-isopropylmalate dehydrogenase
   3-Carboxy-2-hydroxy-4-methylpentanoate + NAD+ -> (2S)-2-isopropyl-3-oxosuccinate + H+ + NADH  (cytosol)
   Genes: k141_12_21

26. (2S)-2-isopropyl-3-oxosuccinate decarboxylation (spontaneous)
   (2S)-2-isopropyl-3-oxosuccinate + H+ -> 4-Methyl-2-oxopentanoate + CO2  (cytosol)

27. L-Histidinol NAD oxidoreductase
   L-Histidinol + NAD+ -> H+ + L-Histidinal + NADH  (cytosol)
   Genes: k141_17_208

28. L-Histidinal NAD oxidoreductase
   H2O + L-Histidinal + NAD+ -> 2 H+ + L-Histidine + NADH  (cytosol)
   Genes: k141_17_208

29. 5-methyltetrahydropteroyltriglutamate methyltransferase
   S-Adenosyl-L-homocysteine + H+ + 5 Methyltetrahydropteroyltri L glutamate C25H36N8O12 <-> S-Adenosyl-L-methionine + Tetrahydropteroyltri L glutamate C24H34N8O12  (cytosol)
   Genes: k141_26_107

30. Pyridoxal-5-phosphate synthase
   Glyceraldehyde 3-phosphate + L-Glutamine + Alpha-D-Ribose 5-phosphate -> L-Glutamate + 3 H2O + H+ + Phosphate + Pyridoxal 5'-phosphate  (cytosol)
   Genes: k141_30_145 and k141_30_146
   MetaNetX MNXR103011

31. Pyridoxal-5-phosphate synthase
   Glyceraldehyde 3-phosphate + L-Glutamine + D-Ribulose 5-phosphate -> L-Glutamate + 3 H2O + H+ + Phosphate + Pyridoxal 5'-phosphate  (cytosol)
   Genes: k141_30_145 and k141_30_146

32. Phosphoribosyl-ATP pyrophosphatase
   H2O + 1-(5-Phosphoribosyl)-ATP -> Diphosphate + 1-(5-Phosphoribosyl)-AMP + H+  (cytosol)
   Genes: k141_26_138

33. 2 oxobutanoyl coa phosphotransacetylation
   2-Methylbutanoyl-CoA + Phosphate -> 2 methylbutanoyl p + CoA  (cytosol)
   Genes: k141_26_35

34. 2 methylbutanoyl p acyl kinase
   2 methylbutanoyl p + ADP -> 2 methyl butanoic acid + ATP  (cytosol)
   Genes: k141_26_36

35. Isovaleryl coa phosphotransacetylation
   Isovaleryl-CoA + Phosphate -> CoA + Isovaleryl phosphate  (cytosol)
   Genes: k141_26_35

36. Isovaleryl p acyl kinase
   ADP + Isovaleryl phosphate -> 3 methylbutanoic acid + ATP  (cytosol)
   Genes: k141_26_36

37. Isobutyryl phosphotransacetylase
   Isobutyryl-CoA + Phosphate -> CoA + Isobutyryl phosphate  (cytosol)
   Genes: k141_26_35

38. Isobutyryl p acyl kinase
   ADP + Isobutyryl phosphate -> 2 methylpropanoic acid + ATP  (cytosol)
   Genes: k141_26_36

39. 2 methylpropanoic acid transport H symport
   2 methylpropanoic acid [cytosol] + H+ [cytosol] <-> 2 methylpropanoic acid [extracellular space] + H+ [extracellular space]

40. Phospho-threonine phosphatase
   H2O + L-Threonine O-3-phosphate <-> Phosphate + L-Threonine  (cytosol)
   Genes: k141_16_51

41. Phenylpyruvate oxidation chemical
   O2 + Phenylpyruvate -> Benzaldehyde + H+ + Oxalate  (cytosol)

Genes: k141_16_86, k141_26_36, k141_16_223, k141_24_182, k141_26_73, k141_17_159, k141_19_149, k141_2_13, k141_24_132, k141_24_133, k141_26_52, k141_24_181, k141_26_53, k141_30_137, k141_12_21, k141_17_208, k141_26_107, k141_19_151, k141_19_154, k141_30_145, k141_30_146, k141_26_138, k141_26_35, k141_16_51

Subsystem: Amino Acid Metabolism